One subsystem of bin21.mdl (vicru93/Community-scale-metabolic-modelling-in-AD), a genome-scale metabolic model of an organism or community that the file does not name: 13 reactions and 14 genes.
The model file names no subsystems; reactions are grouped by the subsystem or pathway that their identifiers have in BiGG, VMH, KEGG or MetaCyc, so a group may be only a fragment of its pathway.

reaction | equation | compartment | EC | gene rule | PMID
dimethyallyl diphosphate:NADP+ oxidoreductase | NADPH + H+ + 1-Hydroxy-2-methyl-2-butenyl 4-diphosphate => H2O + NADP + DMAPP | cytosol | 1.17.1.2 | bin21.fa_assembly.RAST.CDS.2314 and bin21.fa_assembly.RAST.CDS.2314_mRNA | -
Isopentenyl-diphosphate delta3-delta2-isomerase | Isopentenyldiphosphate <=> DMAPP | cytosol | 5.3.3.2 | bin21.fa_assembly.RAST.CDS.1885 and bin21.fa_assembly.RAST.CDS.1885_mRNA | -
Dimethylallyl-diphosphate:isopentenyl-diphosphate | Isopentenyldiphosphate + DMAPP => Geranyldiphosphate + PPi + H+ | cytosol | 2.5.1.1 | - | -
Geranyl-diphosphate:isopentenyl-diphosphate geranyltrans-transferase | Isopentenyldiphosphate + Geranyldiphosphate => PPi + H+ + Farnesyldiphosphate | cytosol | 2.5.1.10 | - | -
trans,trans-Farnesyl-diphosphate:isopentenyl-diphosphate farnesyltranstransferase | Isopentenyldiphosphate + Farnesyldiphosphate => PPi + H+ + Geranylgeranyl diphosphate | cytosol | 2.5.1.29 | bin21.fa_assembly.RAST.CDS.937 and bin21.fa_assembly.RAST.CDS.937_mRNA | -
1-Deoxy-D-xylulose-5-phosphate isomeroreductase | NADP + 2-C-methyl-D-erythritol4-phosphate <=> NADPH + H+ + 1-deoxy-D-xylulose5-phosphate | cytosol | 1.1.1.267 | bin21.fa_assembly.RAST.CDS.193_mRNA and bin21.fa_assembly.RAST.CDS.193 | -
1-hydroxy-2-methyl-2-(E)-butenyl 4-diphosphate reductase (dmpp) | NADH + H+ + 1-Hydroxy-2-methyl-2-butenyl 4-diphosphate => H2O + NAD + DMAPP | cytosol | 1.17.1.2 | (bin21.fa_assembly.RAST.CDS.2314 and bin21.fa_assembly.RAST.CDS.2314_mRNA) or bin21.fa_assembly.RAST.CDS.2314 | -
isopentenyl-diphosphate:NAD+ oxidoreductase | NADH + H+ + 1-Hydroxy-2-methyl-2-butenyl 4-diphosphate => H2O + NAD + Isopentenyldiphosphate | cytosol | 1.17.1.2 | bin21.fa_assembly.RAST.CDS.2314 and bin21.fa_assembly.RAST.CDS.2314_mRNA | -
PPTT | Isopentenyldiphosphate + pendp => PPi + H+ + all-trans-Hexaprenyl diphosphate | cytosol | 2.5.1.33, 2.5.1.- | - | -
CTP: 2-C-Methyl-D-erythritol 4-phosphate cytidylyltransferase | CTP + 2-C-methyl-D-erythritol4-phosphate => PPi + 4--cytidine5-diphospho-2-C-methyl-D-erythritol | cytosol | 2.7.7.60 | bin21.fa_assembly.RAST.CDS.1397 and bin21.fa_assembly.RAST.CDS.1397_mRNA | -
ATP:4-(Cytidine 5'-diphospho)-2-C-methyl-D-erythritol 2-phosphotransferase | ATP + 4--cytidine5-diphospho-2-C-methyl-D-erythritol => ADP + H+ + 2-phospho-4--cytidine5-diphospho-2-C-methyl-D-erythritol | cytosol | 2.7.1.148 | bin21.fa_assembly.RAST.CDS.1176_mRNA and bin21.fa_assembly.RAST.CDS.1176 | -
2-Phospho-4-(cytidine 5'-diphospho)-2-C-methyl-D-erythritol CMP-lyase (cyclizing) | 2-phospho-4--cytidine5-diphospho-2-C-methyl-D-erythritol <=> CMP + 2-C-methyl-D-erythritol2-4-cyclodiphosphate | cytosol | 4.6.1.12 | bin21.fa_assembly.RAST.CDS.397 and bin21.fa_assembly.RAST.CDS.397_mRNA | -
isopentenyl-diphosphate:NAD(P)+ oxidoreductase | NADPH + H+ + 1-Hydroxy-2-methyl-2-butenyl 4-diphosphate => H2O + NADP + Isopentenyldiphosphate | cytosol | 1.17.1.2 | (bin21.fa_assembly.RAST.CDS.2314 and bin21.fa_assembly.RAST.CDS.2314_mRNA) or bin21.fa_assembly.RAST.CDS.2314 | -

Genes: bin21.fa_assembly.RAST.CDS.2314, bin21.fa_assembly.RAST.CDS.2314_mRNA, bin21.fa_assembly.RAST.CDS.937, bin21.fa_assembly.RAST.CDS.937_mRNA, bin21.fa_assembly.RAST.CDS.193_mRNA, bin21.fa_assembly.RAST.CDS.193, bin21.fa_assembly.RAST.CDS.1885, bin21.fa_assembly.RAST.CDS.1885_mRNA, bin21.fa_assembly.RAST.CDS.397, bin21.fa_assembly.RAST.CDS.397_mRNA, bin21.fa_assembly.RAST.CDS.1176_mRNA, bin21.fa_assembly.RAST.CDS.1176, bin21.fa_assembly.RAST.CDS.1397, bin21.fa_assembly.RAST.CDS.1397_mRNA

Subsystem: Terpenoid backbone biosynthesis